One subsystem of The Consensus Genome-Scale Metabolic Model of Yeast (hongzhonglu/digital_cell_course), a genome-scale metabolic model of Saccharomyces cerevisiae S288C: 23 reactions and 27 genes.

1. 5'-methylthioadenosine phosphorylase, EC 2.4.2.28
   5'-S-methyl-5'-thioadenosine + phosphate => adenine + S-methyl-5-thio-alpha-D-ribose 1-phosphate  (cytoplasm)
   Genes: MEU1
   Evidence: PMID 14506228
   KEGG R01402; MetaNetX MNXR101745

2. 5-methylthioribose-1-phosphate isomerase
   S-methyl-5-thio-alpha-D-ribose 1-phosphate <=> S-methyl-5-thio-D-ribulose 1-phosphate  (cytoplasm)
   Genes: MRI1
   Evidence: PMID 14506228
   KEGG R04420; MetaNetX MNXR101759

3. 5-methylthio-5-deoxy-D-ribulose 1-phosphate dehydratase
   S-methyl-5-thio-D-ribulose 1-phosphate => 5-(methylsulfanyl)-2,3-dioxopentyl phosphate + H2O  (cytoplasm)
   Genes: MDE1
   Evidence: PMID 14506228
   KEGG R07392; MetaNetX MNXR125830
   Note: MetaNetX ID curated (PR #220)

4. 2,3-diketo-5-methylthio-1-phosphopentane degradation reaction, EC 1.13.11.54, 3.1.3.77
   5-(methylsulfanyl)-2,3-dioxopentyl phosphate + 3 H2O => 4-methylthio-2-oxobutanoate + formate + 6 H+ + phosphate  (cytoplasm)
   Genes: UTR4 and ADI1
   Evidence: PMID 14506228

5. 2-keto-4-methylthiobutyrate transamination
   4-methylthio-2-oxobutanoate + L-glutamate => 2-oxoglutarate + L-methionine  (cytoplasm)
   Genes: BAT1 or BAT2 or ARO8 or ARO9
   Evidence: PMID 14506228
   KEGG R07396; MetaNetX MNXR95923

6. 2-aminobutanoate:2-oxoglutarate aminotransferase, EC 2.6.1.42
   2-oxobutanoate + L-glutamate <=> 2-oxoglutarate + 2-aminobutanoate  (cytoplasm)
   KEGG R10991; MetaNetX MNXR103594
   Note: added after the Biolog update (PR #149); 2-aminobutanoate_N Source

7. methionine adenosyltransferase, EC 2.5.1.6
   ATP + H2O + L-methionine => diphosphate + phosphate + S-adenosyl-L-methionine  (cytoplasm)
   Genes: SAM2 or SAM1
   Evidence: PMID 194884
   KEGG R00177; MetaNetX MNXR101407

8. homocysteine S-methyltransferase, EC 2.1.1.10
   L-homocysteine + S-adenosyl-L-methionine => H+ + L-methionine + S-adenosyl-L-homocysteine  (cytoplasm)
   Genes: MHT1 or SAM4
   Evidence: PMID 11013242
   KEGG R00650; MetaNetX MNXR100577

9. N-Acyl-Aliphatic-L-Amino Acid Amidohydrolase, EC 3.5.1.14
   H2O + N(alpha)-acetyl-L-methionine <=> acetate + L-methionine  (cytoplasm)
   MetaNetX MNXR103709
   Note: added after the Biolog update (PR #149); N(alpha)-acetyl-L-methionine_S Source

10. adenosylhomocysteinase, EC 3.3.1.1
   H2O + S-adenosyl-L-homocysteine => adenosine + L-homocysteine  (cytoplasm)
   Genes: SAH1
   Evidence: PMID 15556636
   KEGG R00192; MetaNetX MNXR95492

11. methionine synthase, EC 2.1.1.14
   5-methyltetrahydrofolate + L-homocysteine => L-methionine + THF  (cytoplasm)
   Genes: MET6
   Evidence: PMID 16083849
   KEGG R00946; MetaNetX MNXR101481
   Note: model.S(601,584) curated (PR #222)

12. O4-succinyl-L-homoserine:hydrogen sulfide S-(3-amino-3-carboxypropyl)transferase; O-succinyl-L-homoserine succinate-lyase (adding hydrogen sulfide), EC 2.5.1.-, 2.5.1.48
   hydrogen sulfide + O-succinyl-L-homoserine <=> L-homocysteine + succinate  (cytoplasm)
   Genes: STR2 or HSU1 or YML082W
   KEGG R01288; MetaNetX MNXR104382
   Note: added after the Biolog update (PR #149); rhea:27826;L-methionine_N Source

13. O-succinylhomoserine lyase (L-cysteine), EC 4.4.1.1
   L-cysteine + O-succinyl-L-homoserine <=> H+ + L-cystathionine + succinate  (cytoplasm)
   Genes: HSU1 or YML082W or CYS3
   Evidence: PMID 8511969
   KEGG R03260; MetaNetX MNXR104380

14. cystathionine g-lyase, EC 4.4.1.1
   H2O + L-cystathionine => 2-oxobutanoate + ammonium + L-cysteine  (cytoplasm)
   Genes: CYS3
   Evidence: PMID 1577698
   KEGG R01001; MetaNetX MNXR97012

15. Amino-Acid N-Acetyltransferase
   coenzyme A + H+ + N-acetyl-L-cysteine <=> acetyl-CoA + L-cysteine  (cytoplasm)
   MetaNetX MNXR103637
   Note: added after the Biolog update (PR #149); bigg:RE2223M;N-acetyl-L-cysteine_S Source

16. homoserine O-trans-acetylase, EC 2.3.1.31
   acetyl-CoA + L-homoserine => coenzyme A + O-acetyl-L-homoserine  (cytoplasm)
   Genes: MET2
   Evidence: PMID 16232856
   KEGG R01776; MetaNetX MNXR100736

17. O-acetylhomoserine (thiol)-lyase, EC 2.5.1.47, 2.5.1.49
   hydrogen sulfide + O-acetyl-L-homoserine => acetate + L-homocysteine  (cytoplasm)
   Genes: MET17
   Evidence: PMID 15042590
   KEGG R01287; MetaNetX MNXR95631
   Note: model.S(601,655) curated (PR #222)

18. serine O-acetyltransferase
   acetyl-CoA + L-serine => coenzyme A + O-acetyl-L-serine  (cytoplasm)
   Genes: ARD1 and NAT1 and NAT5
   Evidence: PMID 8335636
   KEGG R00586; MetaNetX MNXR104275

19. O3-acetyl-L-serine:hydrogen-sulfide 2-amino-2-carboxyethyltransferase; O3-acetyl-L-serine acetate-lyase (adding hydrogen sulfide), EC 2.5.1.47
   O-acetyl-L-serine + hydrogen sulfide <=> acetate + L-cysteine  (mitochondrion)
   Genes: MCY1
   KEGG R00897; MetaNetX MNXR97007
   Note: added after new annotation (PR #142)

20. O-Succinyl-L-homoserine succinate-lyase (deaminating; 2-oxobutanoate-forming), EC 2.5.1.48
   H2O + O-succinyl-L-homoserine => 2-oxobutanoate + ammonium + H+ + succinate  (cytoplasm)
   Genes: HSU1 or YML082W
   KEGG R00999; MetaNetX MNXR104384
   Note: added after new annotation (PR #142) | rxnDirection curated (PR #227)

21. Iron sulfur cluster assembly protein 2, mitochondrial (Iron sulfur cluster scaffold protein 2)
   S-sulfanyl-[L-cysteine desulfurase] + [disordered-form [Fe-S] cluster scaffold protein] => S-sulfanyl-[cysteine desulfurase]-[disordered-form scaffold protein] complex  (mitochondrion)
   Genes: ISU2 or ISU1
   Note: added after new annotation (PR #142)

22. 3-Sulfino-L-alanine 4-carboxy-lyase, EC 3.13.1.-
   H2O + 3-sulfino-L-alanine => H+ + L-alanine + sulphite  (cytoplasm)
   KEGG R00863; MetaNetX MNXR123155
   Note: added after the Biolog update (PR #149); rhea:28278;3-sulfino-L-alanine_S Source | model.S(601,3735) curated (PR #222)

23. L-cysteate bisulfite-lyase (deaminating), EC 4.4.1.25
   H2O + L-cysteate => ammonium + H+ + pyruvate + sulphite  (cytoplasm)
   KEGG R07634; MetaNetX MNXR111236
   Note: added after the Biolog update (PR #149); rhea:13441;L-cysteate_S Source | model.S(601,3772) curated (PR #222)

Subsystem: Cysteine and methionine metabolism